Model Exported from COBRA Toolbox (emilpaulitz/PCM): Lysine biosynthesis
Organism: an organism or community that the file does not name
7 reactions and 10 genes.

- Adenosine 5-triphosphate + Aspartate → Adenosine 5-diphosphate + Aspartyl-4-phosphate in the chloroplast. ATP:L-aspartate 4-phosphotransferase (EC 2.7.2.4), encoded by LOC11410334 or LOC11438559 or lcl_NC_053048.1_prot_XP_003624490.2_2935 or lcl_NC_053048.1_prot_XP_024627012.1_2936 or lcl_NC_053048.1_prot_XP_024627013.1_2937.
- NADP+ + Orthophosphate + Aspartate 4-semialdehyde ⇌ NADPH + H+, proton + Aspartyl-4-phosphate in the chloroplast. L-Aspartate-4-semialdehyde:NADP+ oxidoreductase (phosphorylating) (EC 1.2.1.11), encoded by LOC11415757.
- NAD+ + Homoserine ⇌ NADH + H+, proton + Aspartate 4-semialdehyde in the chloroplast. L-Homoserine:NAD+ oxidoreductase (EC 1.1.1.3), no gene assigned.
- H2O, water + NAD+ + 2,3,4,5-Tetrahydrodipicolinate ⇌ NADH + H+, proton + (2S,4S)-4-Hydroxy-2,3,4,5-tetrahydrodipicolinate in the chloroplast. 2,3,4,5-tetrahydrodipicolinate:NAD+ 4-oxidoreductase (EC 1.17.1.8), encoded by LOC25500770.
- H2O, water + NADP+ + 2,3,4,5-Tetrahydrodipicolinate ⇌ NADPH + H+, proton + (2S,4S)-4-Hydroxy-2,3,4,5-tetrahydrodipicolinate in the chloroplast. 2,3,4,5-tetrahydrodipicolinate:NADP+ 4-oxidoreductase (EC 1.17.1.8), encoded by LOC25500770.
- alpha-Ketoglutarate, 2-Oxoglutarate + Diaminopimelate ⇌ H2O, water + Glutamate + H+, proton + 2,3,4,5-Tetrahydrodipicolinate in the chloroplast. LL-2,6-diaminoheptanedioate:2-oxoglutarate aminotransferase (EC 2.6.1.83), encoded by LOC11416415 or lcl_NC_053045.1_prot_XP_003608321.1_4134.
- Diaminopimelate ⇌ meso-Diaminopimelate in the chloroplast. LL-2,6-Diaminoheptanedioate 2-epimerase (EC 5.1.1.7), encoded by LOC25499307.

Genes: LOC11410334, LOC11438559, lcl_NC_053048.1_prot_XP_003624490.2_2935, lcl_NC_053048.1_prot_XP_024627012.1_2936, lcl_NC_053048.1_prot_XP_024627013.1_2937, LOC11415757, LOC25499307, LOC25500770, LOC11416415, lcl_NC_053045.1_prot_XP_003608321.1_4134